Pentose and glucuronate interconversions in Solobacterium moorei F0204
Subsystem of AGORA2 Solobacterium moorei F0204, a genome-scale metabolic model of Solobacterium moorei F0204, version 2.01. It holds 3 reactions and 4 genes.

reaction | equation | compartment | EC | gene rule | PMID
L-ribulose-5-phosphate 3-epimerase | L-Ribulose 5-phosphate ⇌ L-Xylulose 5-phosphate | cytosol | 5.1.3.22, 5.-.-.- | 706433.3.175_38.peg or 706433.3.550_38.peg | -
L-ribulose-phosphate 4-epimerase | L-Ribulose 5-phosphate ⇌ D-xylulose 5-phosphate(2-) | cytosol | 5.1.3.4 | g.3055.peg.1524 | -
xylose isomerase | aldehydo-D-xylose ⇌ D-xylulose | cytosol | 5.3.1.5 | g.3055.peg.1494 | -